A KEGG organism pathway
Organism: Drosophila miranda (Eukaryotes > Animals > Insects > Diptera)
Projected from a reference pathway through KEGG orthologs, so not all of it need apply to this organism.

Reaction sequence 1:
(1) ADP => dADP. dADP + Thioredoxin disulfide + H2O <=> Thioredoxin + ADP (R02017, EC 1.17.4.1). Catalysed by ribonucleoside-diphosphate reductase subunit M1: RnrL (108163451); ribonucleoside-diphosphate reductase subunit M2: RnrS (108158498), 117192571.
(2) dADP <=> dATP. ATP + dADP <=> ADP + dATP (R01137, EC 2.7.4.6). Catalysed by nucleoside-diphosphate kinase: awd (108154643), nmdyn-D7 (108155112), 108155509, nmdyn-D6 (108164535).
(3) New starting compound: GDP => dGDP. dGDP + Thioredoxin disulfide + H2O <=> GDP + Thioredoxin (R02019, EC 1.17.4.1). Catalysed by ribonucleoside-diphosphate reductase subunit M1: RnrL; ribonucleoside-diphosphate reductase subunit M2: RnrS, 117192571.
(4) dGDP <=> dGTP. ATP + dGDP <=> ADP + dGTP (R01857, EC 2.7.4.6). Catalysed by nucleoside-diphosphate kinase: awd, nmdyn-D7, 108155509, nmdyn-D6.
(5) New starting compound: CDP => dCDP. dCDP + Thioredoxin disulfide + H2O <=> Thioredoxin + CDP (R02024, EC 1.17.4.1). Catalysed by ribonucleoside-diphosphate reductase subunit M1: RnrL; ribonucleoside-diphosphate reductase subunit M2: RnrS, 117192571.
(6) dCDP <=> dCTP. ATP + dCDP <=> ADP + dCTP (R02326, EC 2.7.4.6). Catalysed by nucleoside-diphosphate kinase: awd, nmdyn-D7, 108155509, nmdyn-D6.
(7) New starting compound: UDP <=> dUDP. dUDP + Thioredoxin disulfide + H2O <=> Thioredoxin + UDP (R02018, EC 1.17.4.1). Catalysed by ribonucleoside-diphosphate reductase subunit M1: RnrL; ribonucleoside-diphosphate reductase subunit M2: RnrS, 117192571.
(8) dUDP <=> dUTP. ATP + dUDP <=> ADP + dUTP (R02331, EC 2.7.4.6). Catalysed by nucleoside-diphosphate kinase: awd, nmdyn-D7, 108155509, nmdyn-D6.

Reaction sequence 2:
(1) AMP => IMP. AMP + H2O <=> IMP + Ammonia (R00181, EC 3.5.4.6). Catalysed by AMP deaminase: 108160810.
(2) IMP => Inosine. IMP + H2O <=> Inosine + Orthophosphate (R01126, EC 3.1.3.5). Catalysed by 5'-nucleotidase: 108158130, Nt5b (108161678); 5'-nucleotidase: 108160265, 108160266, 108160268, 108164185, 117187705, 117195103.
(3) From the substrate of step 1: AMP => Adenosine. AMP + H2O <=> Adenosine + Orthophosphate (R00183, EC 3.1.3.5). Catalysed by 5'-nucleotidase: 108158130, Nt5b; 5'-nucleotidase: 108160265, 108160266, 108160268, 108164185, 117187705, 117195103.
(4) Adenosine => Inosine. Adenosine + H2O <=> Inosine + Ammonia (R01560, EC 3.5.4.4). Catalysed by adenosine deaminase CECR1: Adgf-A2 (108152399), Adgf-A (108152401), Adgf-B (108152402), Adgf-D (108156832), Adgf-C (108157412), Adgf-E (108161012), 117189401.
(5) Inosine <=> Hypoxanthine. Inosine + Orthophosphate <=> Hypoxanthine + alpha-D-Ribose 1-phosphate (R01863, EC 2.4.2.1). Catalysed by purine-nucleoside phosphorylase: 108153046, 108160231, 117187830.
(6) Hypoxanthine => Xanthine. Hypoxanthine + NAD+ + H2O <=> Xanthine + NADH + H+ (R01768, EC 1.17.1.4). Catalysed by xanthine dehydrogenase/oxidase: AOX3 (108153844), ry (108154180), 108156882, 108156883, AOX2 (108156958), AOX4 (108156959), 108160859. Alternatively: Hypoxanthine + Oxygen + H2O <=> Xanthine + Hydrogen peroxide (R01769, EC 1.17.3.2). Catalysed by xanthine dehydrogenase/oxidase: AOX3, ry, 108156882, 108156883, AOX2, AOX4, 108160859.
(7) Xanthine => Urate. Xanthine + NAD+ + H2O <=> Urate + NADH + H+ (R02103, EC 1.17.1.4). Catalysed by xanthine dehydrogenase/oxidase: AOX3, ry, 108156882, 108156883, AOX2, AOX4, 108160859. Alternatively: Xanthine + H2O + Oxygen <=> Urate + Hydrogen peroxide (R02107, EC 1.17.3.2). Catalysed by xanthine dehydrogenase/oxidase: AOX3, ry, 108156882, 108156883, AOX2, AOX4, 108160859.

Reaction sequence 3:
(1) UDP <=> dUDP. Reaction R02018 (RnrL, RnrS, 117192571), as in step 7 of reaction sequence 1.
(2) dUDP <=> dUTP. Reaction R02331 (awd, nmdyn-D7, 108155509, nmdyn-D6), as in step 8 of reaction sequence 1.
(3) dUTP => dUMP. dUTP + H2O <=> dUMP + Diphosphate (R02100, EC 3.6.1.23). Catalysed by dUTP diphosphatase: 108162911, dUTPase (117188954).
(4) dUMP => dTMP. dUMP + 5,10-Methylenetetrahydrofolate <=> Dihydrofolate + dTMP (R02101, EC 2.1.1.45). Catalysed by thymidylate synthase: 108161839.
(5) dTMP => dTDP. ATP + dTMP <=> ADP + dTDP (R02094, EC 2.7.4.9). Catalysed by dTMP kinase: 108159308, 117191273.
(6) dTDP <=> dTTP. ATP + dTDP <=> ADP + dTTP (R02093, EC 2.7.4.6). Catalysed by nucleoside-diphosphate kinase: awd, nmdyn-D7, 108155509, nmdyn-D6.

Reaction sequence 4:
(1) IMP => N6-(1,2-Dicarboxyethyl)-AMP. GTP + IMP + L-Aspartate <=> GDP + Orthophosphate + N6-(1,2-Dicarboxyethyl)-AMP (R01135, EC 6.3.4.4). Catalysed by adenylosuccinate synthase: Adss (108155667).
(2) N6-(1,2-Dicarboxyethyl)-AMP => AMP. N6-(1,2-Dicarboxyethyl)-AMP <=> Fumarate + AMP (R01083, EC 4.3.2.2). Catalysed by adenylosuccinate lyase: Adsl (108156345).
(3) AMP <=> ADP. ATP + AMP <=> 2 ADP (R00127, EC 2.7.4.3). Catalysed by adenylate kinase: 108152895, 108152896, 108160703, 117189833; adenylate kinase: Ak6 (108158409). Alternatively: Nucleoside triphosphate + AMP <=> NDP + ADP (R00333, EC 2.7.4.10). Catalysed by nucleoside-triphosphate--adenylate kinase: Ak3 (108156045).
(4) ADP <=> ATP. ATP + NDP <=> ADP + Nucleoside triphosphate (R00331, EC 2.7.4.6). Catalysed by nucleoside-diphosphate kinase: awd, nmdyn-D7, 108155509, nmdyn-D6.

Reaction sequence 5:
(1) IMP => Xanthosine 5'-phosphate. IMP + NAD+ + H2O <=> Xanthosine 5'-phosphate + NADH + H+ (R01130, EC 1.1.1.205). Catalysed by IMP dehydrogenase: ras (108164632).
(2) Xanthosine 5'-phosphate => GMP. ATP + Xanthosine 5'-phosphate + Ammonia <=> AMP + Diphosphate + GMP (R01230, EC 6.3.5.2). Catalysed by GMP synthase (glutamine-hydrolysing): bur (108161886). Alternatively: ATP + Xanthosine 5'-phosphate + L-Glutamine + H2O <=> AMP + Diphosphate + GMP + L-Glutamate (R01231, EC 6.3.5.2). Catalysed by GMP synthase (glutamine-hydrolysing): bur.
(3) GMP <=> GDP. ATP + GMP <=> ADP + GDP (R00332, EC 2.7.4.8). Catalysed by guanylate kinase: 108153224.
(4) GDP <=> GTP. ATP + GDP <=> ADP + GTP (R00330, EC 2.7.4.6). Catalysed by nucleoside-diphosphate kinase: awd, nmdyn-D7, 108155509, nmdyn-D6.

Reaction sequence 6:
(1) UMP <=> UDP. ATP + UMP <=> ADP + UDP (R00158, EC 2.7.4.14). Catalysed by UMP-CMP kinase: 108154730, Dak1 (108155065).
(2) UDP <=> UTP. ATP + UDP <=> ADP + UTP (R00156, EC 2.7.4.6). Catalysed by nucleoside-diphosphate kinase: awd, nmdyn-D7, 108155509, nmdyn-D6.
(3) UTP => CTP. ATP + UTP + Ammonia <=> ADP + Orthophosphate + CTP (R00571, EC 6.3.4.2). Catalysed by CTP synthase: Ctps (108152422). Alternatively: ATP + UTP + L-Glutamine + H2O <=> ADP + Orthophosphate + CTP + L-Glutamate (R00573, EC 6.3.4.2). Catalysed by CTP synthase: Ctps.
(4) CTP <=> CDP. ATP + CDP <=> ADP + CTP (R00570, EC 2.7.4.6). Catalysed by nucleoside-diphosphate kinase: awd, nmdyn-D7, 108155509, nmdyn-D6.

Reaction sequence 7:
(1) GMP => Guanosine. GMP + H2O <=> Guanosine + Orthophosphate (R01227, EC 3.1.3.5). Catalysed by 5'-nucleotidase: 108158130, Nt5b; 5'-nucleotidase: 108160265, 108160266, 108160268, 108164185, 117187705, 117195103.
(2) Guanosine <=> Guanine. Guanosine + Orthophosphate <=> Guanine + alpha-D-Ribose 1-phosphate (R02147, EC 2.4.2.1). Catalysed by purine-nucleoside phosphorylase: 108153046, 108160231, 117187830.
(3) Guanine => Xanthine. Guanine + H2O <=> Xanthine + Ammonia (R01676, EC 3.5.4.3). Catalysed by guanine deaminase: DhpD (108155812).
(4) Xanthine => Urate. Reaction R02103 (AOX3, ry, 108156882, 108156883, AOX2, AOX4, 108160859), as in step 7 of reaction sequence 2. Alternatively: Reaction R02107 (AOX3, ry, 108156882, 108156883, AOX2, AOX4, 108160859), as in step 7 of reaction sequence 2.

Further reactions:
  Adenine <=> AMP. AMP + Diphosphate <=> Adenine + 5-Phospho-alpha-D-ribose 1-diphosphate (R00190, EC 2.4.2.7). Catalysed by adenine phosphoribosyltransferase: Aprt (108153323).
  GDP => GMP. GDP + H2O <=> GMP + Orthophosphate (R00328, EC 3.6.1.6). Catalysed by ectonucleoside triphosphate diphosphohydrolase 5/6: NTPase (108163588); soluble calcium-activated nucleotidase 1: 108155497.
  Deoxyguanosine => dGMP. ATP + Deoxyguanosine <=> ADP + dGMP (R01967, EC 2.7.1.145). Catalysed by deoxynucleoside kinase: 108156402.
  dGMP => Deoxyguanosine. dGMP + H2O <=> Deoxyguanosine + Orthophosphate (R01968, EC 3.1.3.5, 3.1.3.89). Catalysed by 5'-nucleotidase: 108158130, Nt5b; 5'-deoxynucleotidase: 108162341; 5'-nucleotidase: 108160265, 108160266, 108160268, 108164185, 117187705, 117195103.
  Deoxyguanosine <=> Guanine. Deoxyguanosine + Orthophosphate <=> Guanine + 2-Deoxy-D-ribose 1-phosphate (R01969, EC 2.4.2.1). Catalysed by purine-nucleoside phosphorylase: 108153046, 108160231, 117187830.
  dGMP <=> dGDP. ATP + dGMP <=> ADP + dGDP (R02090, EC 2.7.4.8). Catalysed by guanylate kinase: 108153224.
  UMP => Uridine. UMP + H2O <=> Uridine + Orthophosphate (R00963, EC 3.1.3.5). Catalysed by 5'-nucleotidase: 108158130, Nt5b; 5'-nucleotidase: 108160265, 108160266, 108160268, 108164185, 117187705, 117195103.
  Uridine => UMP. ATP + Uridine <=> ADP + UMP (R00964, EC 2.7.1.48). Catalysed by uridine kinase: 108154234, Uck (108154839), 108159957, 117185740, 117187067, 117187480.
  Uridine => UMP. GTP + Uridine <=> GDP + UMP (R00968, EC 2.7.1.48). Catalysed by uridine kinase: 108154234, Uck, 108159957, 117185740, 117187067, 117187480.
  Uridine <=> Uracil. Uridine + Orthophosphate <=> Uracil + alpha-D-Ribose 1-phosphate (R01876, EC 2.4.2.3). Catalysed by uridine phosphorylase: 108153671, 108155544, 108156478, 108157406, 108165276.
  CMP => Cytidine. CMP + H2O <=> Cytidine + Orthophosphate (R00511, EC 3.1.3.5, 3.1.3.91). Catalysed by 5'-nucleotidase: 108158130, Nt5b; 5'-nucleotidase: 108160265, 108160266, 108160268, 108164185, 117187705, 117195103; 7-methylguanosine nucleotidase: 108158936, cN-IIIB (117188227), 117192647, 117192648.
  Cytidine => CMP. ATP + Cytidine <=> ADP + CMP (R00513, EC 2.7.1.48). Catalysed by uridine kinase: 108154234, Uck, 108159957, 117185740, 117187067, 117187480.
  CMP <=> CDP. ATP + CMP <=> ADP + CDP (R00512, EC 2.7.4.14). Catalysed by UMP-CMP kinase: 108154730, Dak1.
  Cytidine => CMP. GTP + Cytidine <=> GDP + CMP (R00517, EC 2.7.1.48). Catalysed by uridine kinase: 108154234, Uck, 108159957, 117185740, 117187067, 117187480.
  Cytidine => Uridine. Cytidine + H2O <=> Uridine + Ammonia (R01878, EC 3.5.4.5). Catalysed by cytidine deaminase: 108162785, 108162789, 108162791.
  dCMP => dUMP. dCMP + H2O <=> dUMP + Ammonia (R01663, EC 3.5.4.12). Catalysed by dCMP deaminase: 108152046.
  dUMP => dUDP. ATP + dUMP <=> ADP + dUDP (R02098, EC 2.7.4.9). Catalysed by dTMP kinase: 108159308, 117191273.
  dUMP => Deoxyuridine. dUMP + H2O <=> Deoxyuridine + Orthophosphate (R02102, EC 3.1.3.5, 3.1.3.89). Catalysed by 5'-nucleotidase: 108158130, Nt5b; 5'-deoxynucleotidase: 108162341; 5'-nucleotidase: 108160265, 108160266, 108160268, 108164185, 117187705, 117195103.
  Deoxyuridine => dUMP. ATP + Deoxyuridine <=> ADP + dUMP (R02099, EC 2.7.1.145). Catalysed by deoxynucleoside kinase: 108156402.
  dCMP => Deoxycytidine. dCMP + H2O <=> Deoxycytidine + Orthophosphate (R01664, EC 3.1.3.5, 3.1.3.89). Catalysed by 5'-nucleotidase: 108158130, Nt5b; 5'-deoxynucleotidase: 108162341; 5'-nucleotidase: 108160265, 108160266, 108160268, 108164185, 117187705, 117195103.
  Deoxycytidine => dCMP. ATP + Deoxycytidine <=> ADP + dCMP (R01666, EC 2.7.1.145). Catalysed by deoxynucleoside kinase: 108156402.
  dCMP <=> dCDP. ATP + dCMP <=> ADP + dCDP (R01665, EC 2.7.4.14). Catalysed by UMP-CMP kinase: 108154730, Dak1.
  Deoxycytidine => Deoxyuridine. Deoxycytidine + H2O <=> Deoxyuridine + Ammonia (R02485, EC 3.5.4.5). Catalysed by cytidine deaminase: 108162785, 108162789, 108162791.
  dTMP => Thymidine. dTMP + H2O <=> Thymidine + Orthophosphate (R01569, EC 3.1.3.5, 3.1.3.89). Catalysed by 5'-nucleotidase: 108158130, Nt5b; 5'-deoxynucleotidase: 108162341; 5'-nucleotidase: 108160265, 108160266, 108160268, 108164185, 117187705, 117195103.
  Thymidine => dTMP. ATP + Thymidine <=> ADP + dTMP (R01567, EC 2.7.1.145). Catalysed by deoxynucleoside kinase: 108156402.
  Adenosine <=> AMP. ATP + Adenosine <=> ADP + AMP (R00185, EC 2.7.1.20). Catalysed by adenosine kinase: Adk2 (108152571), Adk1 (108157836), Adk3 (108160860).
  Adenosine <=> Adenine. Adenosine + Orthophosphate <=> Adenine + alpha-D-Ribose 1-phosphate (R01561, EC 2.4.2.1). Catalysed by purine-nucleoside phosphorylase: 108153046, 108160231, 117187830.
  Xanthosine 5'-phosphate => Xanthosine. Xanthosine 5'-phosphate + H2O <=> Xanthosine + Orthophosphate (R02719, EC 3.1.3.5). Catalysed by 5'-nucleotidase: 108158130, Nt5b; 5'-nucleotidase: 108160265, 108160266, 108160268, 108164185, 117187705, 117195103.
  Xanthosine <=> Xanthine. Xanthosine + Orthophosphate <=> Xanthine + alpha-D-Ribose 1-phosphate (R02297, EC 2.4.2.1). Catalysed by purine-nucleoside phosphorylase: 108153046, 108160231, 117187830.
  ATP => ADP. ATP + H2O <=> ADP + Orthophosphate (R00086, EC 3.6.1.15). Catalysed by nucleoside-triphosphatase: 108153112.
  XTP => Xanthosine 5'-phosphate. XTP + H2O <=> Xanthosine 5'-phosphate + Diphosphate (R02720, EC 3.6.1.66). Catalysed by XTP/dITP diphosphohydrolase: 108161967.
  dIDP <=> dITP. ATP + dIDP <=> ADP + dITP (R03530, EC 2.7.4.6). Catalysed by nucleoside-diphosphate kinase: awd, nmdyn-D7, 108155509, nmdyn-D6.
  dITP => 2'-Deoxyinosine 5'-phosphate. dITP + H2O <=> 2'-Deoxyinosine 5'-phosphate + Diphosphate (R03531, EC 3.6.1.66). Catalysed by XTP/dITP diphosphohydrolase: 108161967.
  2'-Deoxyinosine 5'-phosphate => Deoxyinosine. 2'-Deoxyinosine 5'-phosphate + H2O <=> Deoxyinosine + Orthophosphate (R12958, EC 3.1.3.5, 3.1.3.89). Catalysed by 5'-nucleotidase: 108158130, Nt5b; 5'-deoxynucleotidase: 108162341; 5'-nucleotidase: 108160265, 108160266, 108160268, 108164185, 117187705, 117195103.
  Deoxyinosine <=> Hypoxanthine. Deoxyinosine + Orthophosphate <=> Hypoxanthine + 2-Deoxy-D-ribose 1-phosphate (R02748, EC 2.4.2.1). Catalysed by purine-nucleoside phosphorylase: 108153046, 108160231, 117187830.
  IDP <=> ITP. ATP + IDP <=> ADP + ITP (R00722, EC 2.7.4.6). Catalysed by nucleoside-diphosphate kinase: awd, nmdyn-D7, 108155509, nmdyn-D6.
  IDP => IMP. IDP + H2O <=> IMP + Orthophosphate (R00961, EC 3.6.1.6). Catalysed by ectonucleoside triphosphate diphosphohydrolase 5/6: NTPase; soluble calcium-activated nucleotidase 1: 108155497.
  dAMP <=> dADP. ATP + dAMP <=> ADP + dADP (R01547, EC 2.7.4.3). Catalysed by adenylate kinase: 108152895, 108152896, 108160703, 117189833; adenylate kinase: Ak6.
  dAMP => Deoxyadenosine. dAMP + H2O <=> Deoxyadenosine + Orthophosphate (R02088, EC 3.1.3.5, 3.1.3.89). Catalysed by 5'-nucleotidase: 108158130, Nt5b; 5'-deoxynucleotidase: 108162341; 5'-nucleotidase: 108160265, 108160266, 108160268, 108164185, 117187705, 117195103.
  Deoxyadenosine => dAMP. ATP + Deoxyadenosine <=> ADP + dAMP (R02089, EC 2.7.1.145). Catalysed by deoxynucleoside kinase: 108156402.
  Deoxyadenosine => Deoxyinosine. Deoxyadenosine + H2O <=> Deoxyinosine + Ammonia (R02556, EC 3.5.4.4). Catalysed by adenosine deaminase CECR1: Adgf-A2, Adgf-A, Adgf-B, Adgf-D, Adgf-C, Adgf-E, 117189401.
  Deoxyadenosine <=> Adenine. Deoxyadenosine + Orthophosphate <=> Adenine + 2-Deoxy-D-ribose 1-phosphate (R02557, EC 2.4.2.1). Catalysed by purine-nucleoside phosphorylase: 108153046, 108160231, 117187830.

The pathway described above: Nucleotide metabolism - Drosophila miranda
KEGG pathway dmn01232
Class: Pathway map

Modules complete in this genome:
  Adenine ribonucleotide biosynthesis, IMP => ADP,ATP (M00049)
  Guanine ribonucleotide biosynthesis, IMP => GDP,GTP (M00050)
  Pyrimidine ribonucleotide biosynthesis, UMP => UDP/UTP,CDP/CTP (M00052)
  Deoxyribonucleotide biosynthesis, ADP/GDP/CDP/UDP => dATP/dGTP/dCTP/dUTP (M00053)
  Pyrimidine deoxyribonucleotide biosynthesis, UDP => dTTP (M00938)
  Guanine ribonucleotide degradation, GMP => Urate (M00959)
  Adenine ribonucleotide degradation, AMP => Urate (M00958)
